KBase model GCF_000214435.1: Cofactor and Prosthetic Group Biosynthesis
Organism: Desulfotomaculum nigrificans CO-1-SRB
6 reactions and 8 genes.
The model file names no subsystems; reactions are grouped by the subsystem or pathway that their identifiers have in BiGG, VMH, KEGG or MetaCyc, so a group may be only a fragment of its pathway.

- S-Adenosyl-L-methionine + S + Dethiobiotin => L-Methionine + H+ + BIOT + 5'-Deoxyadenosine in the cytosol. Biotin synthase (EC 2.8.1.6), encoded by DESCA_RS00325.
- NADH + H+ + 2-C-methyl-D-erythritol2-4-cyclodiphosphate => H2O + NAD + 1-Hydroxy-2-methyl-2-butenyl 4-diphosphate in the cytosol. 2C-methyl-D-erythritol 2,4 cyclodiphosphate dehydratase, encoded by DESCA_RS07780.
- ATP + L-Tyrosine + L-Cysteine + 1-deoxy-D-xylulose5-phosphate => H2O + CO2 + PPi + AMP + L-Alanine + 2 H+ + 4-Methyl-5--2-phosphoethyl-thiazole + 4-Hydroxy-benzylalcohol in the cytosol. thiazole phosphate synthesis, encoded by DESCA_RS11495 and DESCA_RS00380 and DESCA_RS08550 and DESCA_RS00370 and DESCA_RS01380.
- S-Adenosyl-L-methionine + 2 H+ + Cobalt-precorrin 2 <=> S-Adenosyl-homocysteine + Cobalt-precorrin 3 in the cytosol. Cobalt-precorrin-2 C(20)-methyltransferase (EC 2.1.1.151), encoded by DESCA_RS03030.
- H2O + NAD + AIR => NADH + 2 Formate + 4 H+ + 4-Amino-5-phosphomethyl-2-methylpyrimidine in the cytosol. 4-amino-2-methyl-5-phosphomethylpyrimidine synthetase, no gene assigned.
- S-Adenosyl-L-methionine + 2-Demethylmenaquinone 8 => S-Adenosyl-homocysteine + H+ + Menaquinone 8 in the cytosol. S-adenosylmethione:2-demethylmenaquinone methyltransferase, no gene assigned.

Genes: DESCA_RS00325, DESCA_RS07780, DESCA_RS11495, DESCA_RS00380, DESCA_RS08550, DESCA_RS00370, DESCA_RS01380, DESCA_RS03030